# Oxidative phosphorylation - Klebsiella variicola DX120E
KEGG pathway kvd00190
Organism: Klebsiella variicola DX120E (Prokaryotes > Bacteria > Enterobacteria > Klebsiella)
Projected from a reference pathway through KEGG orthologs, so not all of it need apply to this organism.
Class: Metabolism > Energy metabolism

Reactions
- Succinate + Quinone => Fumarate + Hydroquinone. Quinone + Succinate <=> Hydroquinone + Fumarate (R02164, EC 1.3.5.1). Catalysed by succinate dehydrogenase flavoprotein subunit: KR75_15600; succinate dehydrogenase iron-sulfur subunit: KR75_15605; succinate dehydrogenase cytochrome b subunit: sdhC (KR75_15590); succinate dehydrogenase membrane anchor subunit: KR75_15595; succinate dehydrogenase flavoprotein subunit: KR75_10280; succinate dehydrogenase iron-sulfur subunit: KR75_10275; succinate dehydrogenase subunit C: KR75_10270; succinate dehydrogenase subunit D: KR75_10265.
- Ubiquinone + NADH + H+ => Ubiquinol + NAD+. Ubiquinone + NADH + H+ + 4 H+ <=> Ubiquinol + NAD+ + 4 H+ (R11945, EC 7.1.1.2). Catalysed by NADH-quinone oxidoreductase subunit A: KR75_00915; NADH-quinone oxidoreductase subunit B: KR75_00910; NADH-quinone oxidoreductase subunit E: KR75_00900; NADH-quinone oxidoreductase subunit F: KR75_00895; NADH-quinone oxidoreductase subunit G: KR75_00890; NADH-quinone oxidoreductase subunit H: KR75_00885; NADH-quinone oxidoreductase subunit I: KR75_00880; NADH-quinone oxidoreductase subunit J: KR75_00875; NADH-quinone oxidoreductase subunit K: KR75_00870; NADH-quinone oxidoreductase subunit L: KR75_00865; NADH-quinone oxidoreductase subunit M: KR75_00860; NADH-quinone oxidoreductase subunit N: KR75_00855; NADH-quinone oxidoreductase subunit C/D: KR75_00905.

Other genes on the map
- KR75_17705: NADH dehydrogenase [K03885; EC 1.6.5.9]
- KR75_13775: protoheme IX farnesyltransferase [K02257; EC 2.5.1.141]
- KR75_13780: cytochrome o ubiquinol oxidase subunit IV [K02300]
- KR75_13785: cytochrome o ubiquinol oxidase subunit III [K02299]
- KR75_13790: cytochrome o ubiquinol oxidase subunit I [K02298; EC 7.1.1.3]
- KR75_13795: cytochrome o ubiquinol oxidase subunit II [K02297; EC 7.1.1.3]
- KR75_22460: cytochrome D ubiquinol oxidase subunit I [K00425; EC 7.1.1.7]
- KR75_15630: cytochrome d terminal oxidase subunit 1 [K00425; EC 7.1.1.7]
- KR75_18140: cytochrome D ubiquinol oxidase subunit I [K00425; EC 7.1.1.7]
- KR75_22465: cytochrome d ubiquinol oxidase subunit II [K00426; EC 7.1.1.7]
- KR75_15635: cytochrome d ubiquinol oxidase subunit II [K00426; EC 7.1.1.7]
- KR75_18145: cytochrome d ubiquinol oxidase subunit II [K00426; EC 7.1.1.7]
- KR75_27675: cyd operon protein YbgT [K00424; EC 7.1.1.7]
- KR75_08215: F0F1 ATP synthase subunit alpha [K02111; EC 7.1.2.2, 7.2.2.1]
- KR75_08205: F0F1 ATP synthase subunit beta [K02112; EC 7.1.2.2, 7.2.2.1]
- KR75_08210: F0F1 ATP synthase subunit gamma [K02115]
- KR75_08220: F0F1 ATP synthase subunit delta [K02113]
- atpC (KR75_08200): F0F1 ATP synthase subunit epsilon [K02114]
- KR75_08235: F0F1 ATP synthase subunit A [K02108]
- KR75_08225: F0F1 ATP synthase subunit B [K02109]
- KR75_08230: ATP F0F1 synthase subunit C [K02110]
- KR75_10635: inorganic pyrophosphatase [K01507; EC 3.6.1.1]
- KR75_22055: pyrophosphatase [K01507; EC 3.6.1.1]
- KR75_26615: inorganic pyrophosphatase [K15986; EC 3.6.1.1]
- KR75_01690: RNA degradosome polyphosphate kinase [K00937; EC 2.7.4.1]
- KR75_22105: polyphosphate kinase 2 [K22468; EC 2.7.4.34]

Modules complete in this genome
- Fumarate reductase, prokaryotes (M00150)
- Cytochrome bd ubiquinol oxidase (M00153)
- NADH:quinone oxidoreductase, prokaryotes (M00144)
- Succinate dehydrogenase, prokaryotes (M00149)
- Cytochrome o ubiquinol oxidase (M00417)
- F-type ATPase, prokaryotes and chloroplasts (M00157)
